Results_151012_glucose_0.25_iMM904_NADcorrected_1127_FTHFLm (tlawrence3/Tasmanian-Devil): Transport
Organism: Saccharomyces cerevisiae S288C
16 reactions and 14 genes.
The model file names no subsystems; reactions are grouped by the subsystem or pathway that their identifiers have in BiGG, VMH, KEGG or MetaCyc, so a group may be only a fragment of its pathway.

1. L aspartate reversible transport via proton symport (R_ASPt2r)
   L_Aspartate [extracellular space] + H [extracellular space] <=> L_Aspartate [cytosol] + H [cytosol]
   Genes: AGP3 or GAP1 or DIP5

2. R R  butanediol transport (R_BTDt_RR)
   R R 2 3 Butanediol [cytosol] <=> R R 2 3 Butanediol [extracellular space]

3. Cytosine transport in via proton symport (R_CSNt2)
   Cytosine [extracellular space] + H [extracellular space] => Cytosine [cytosol] + H [cytosol]
   Genes: FCY2 or FCY21 or FCY22 or TPN1

4. Fumarate reversible transport via symport (R_FUMt2r)
   Fumarate [extracellular space] + H [extracellular space] <=> Fumarate [cytosol] + H [cytosol]

5. L histidine reversible transport via proton symport (R_HISt2r)
   H [extracellular space] + L_Histidine [extracellular space] <=> H [cytosol] + L_Histidine [cytosol]
   Genes: HIP1 or GAP1 or AGP1 or TAT1

6. Indoleacetaldehyde transport  extracellular (R_ID3ACALDt)
   Indole 3 acetaldehyde [cytosol] <=> Indole 3 acetaldehyde [extracellular space]

7. L isoleucine reversible transport via proton symport (R_ILEt2r)
   H [extracellular space] + L_Isoleucine [extracellular space] <=> H [cytosol] + L_Isoleucine [cytosol]
   Genes: TAT1 or GAP1 or AGP1 or BAP2 or BAP3

8. Inosine transport in via proton symport (R_INSt2)
   H [extracellular space] + Inosine [extracellular space] => H [cytosol] + Inosine [cytosol]

9. L leucine reversible transport via proton symport (R_LEUt2r)
   H [extracellular space] + L_Leucine [extracellular space] <=> H [cytosol] + L_Leucine [cytosol]
   Genes: TAT1 or GAP1 or AGP1 or BAP2 or BAP3 or GNP1

10. L malate reversible transport via proton symport (R_MALt2r)
   H [extracellular space] + L_Malate [extracellular space] <=> H [cytosol] + L_Malate [cytosol]

11. L phenylalanine reversible transport via proton symport (R_PHEt2r)
   H [extracellular space] + L_Phenylalanine [extracellular space] <=> H [cytosol] + L_Phenylalanine [cytosol]
   Genes: GAP1 or AGP1 or TAT2 or BAP2 or BAP3

12. Riboflavin transport in via proton symport (R_RIBFLVt2)
   H [extracellular space] + Riboflavin [extracellular space] => H [cytosol] + Riboflavin [cytosol]

13. Thymidine transport in via proton symport (R_THMDt2)
   H [extracellular space] + Thymidine [extracellular space] => H [cytosol] + Thymidine [cytosol]

14. L tryptophan reversible transport via proton symport (R_TRPt2r)
   H [extracellular space] + L_Tryptophan [extracellular space] <=> H [cytosol] + L_Tryptophan [cytosol]
   Genes: TAT1 or GAP1 or TAT2 or BAP2 or BAP3

15. L tyrosine reversible transport via proton symport (R_TYRt2r)
   H [extracellular space] + L_Tyrosine [extracellular space] <=> H [cytosol] + L_Tyrosine [cytosol]
   Genes: TAT1 or GAP1 or AGP1 or BAP2 or TAT2 or BAP3 or AGP1

16. L valine reversible transport via proton symport (R_VALt2r)
   H [extracellular space] + L_Valine [extracellular space] <=> H [cytosol] + L_Valine [cytosol]
   Genes: GAP1 or AGP1 or BAP3 or TAT1 or BAP2